Inositol phosphate metabolism in Intrasporangium calvum (strain ATCC 23552 / DSM 43043 / JCM 3097 / NBRC 12989 / 7 KIP)
Subsystem of Path2Models BMID000000140455, a genome-scale metabolic model of Intrasporangium calvum (strain ATCC 23552 / DSM 43043 / JCM 3097 / NBRC 12989 / 7 KIP). It holds 9 reactions and 10 genes.
The model assigns no subsystems; reactions are grouped by the KEGG pathway of their KEGG reaction, so a group may be only a fragment of its pathway. Arrows are two-way because the pipeline did not curate directions.

- glycerone phosphate ⇌ D-glyceraldehyde 3-phosphate in the intracellular. D-glyceraldehyde-3-phosphate aldose-ketose-isomerase (EC 5.3.1.1), encoded by Intca_1686 or MetaCyc_GH9U_1716_MONOMER. KEGG R01015.
- beta-D-glucose 6-phosphate(2-) ⇌ 1D-myo-inositol 3-phosphate(2-) in the intracellular. 1D-myo-inositol-3-phosphate lyase (isomerizing) (EC 5.5.1.4), encoded by Intca_3623 or MetaCyc_GH9U_3677_MONOMER. KEGG R07324.
- H2O + 1D-myo-inositol 3-phosphate(2-) ⇌ myo-inositol + phosphate in the intracellular. 1D-myo-Inositol 3-phosphate phosphohydrolase (EC 3.1.3.25), encoded by Intca_1938 or MetaCyc_GH9U_1975_MONOMER or MetaCyc_GH9U_3582_MONOMER. KEGG R01187.
- H2O + 1D-myo-inositol 4-phosphate(2-) ⇌ myo-inositol + phosphate in the intracellular. 1D-myo-Inositol 4-phosphate phosphohydrolase (EC 3.1.3.25), encoded by Intca_1938. KEGG R01186.
- H2O + 1D-myo-inositol 1-phosphate(2-) ⇌ myo-inositol + phosphate in the intracellular. 1D-myo-Inositol 1-phosphate phosphohydrolase (EC 3.1.3.25), encoded by Intca_1938 or MetaCyc_GH9U_1975_MONOMER or MetaCyc_GH9U_3582_MONOMER. KEGG R01185.
- H(+) + CMP + a 1-phosphatidyl-1D-myo-inositol ⇌ myo-inositol + a CDP-diacylglycerol in the intracellular. CDP-diacylglycerol:myo-inositol 3-phosphatidyltransferase (EC 2.7.8.11), encoded by MetaCyc_GH9U_1898_MONOMER. KEGG R01802.
- H(+) + 3D-3,5/4-trihydroxycyclohexane-1,2-dione + H2O ⇌ 2,4,6/3,5-pentahydroxycyclohexanone in the intracellular. 2,4,6/3,5-Pentahydroxycyclohexanone hydro-lyase (EC 4.2.1.44), encoded by Intca_0192. KEGG R02782.
- CoA + 3-oxopropanoate + NAD(+) ⇌ NADH(2-) + CO(2) + acetyl-CoA(4-) in the intracellular. 3-Oxopropanoate:NAD+ oxidoreductase (decarboxylating, CoA-acetylating) (EC 1.2.1.-, 1.2.1.18, 1.2.1.27), encoded by Intca_1759. KEGG R00705.
- CO(2) + acetyl-CoA(4-) + NADPH ⇌ CoA + 3-oxopropanoate + NADP(+) in the intracellular. 3-Oxopropanoate:NADP+ oxidoreductase (decarboxylating, CoA-acetylating) (EC 1.2.1.-, 1.2.1.18), encoded by Intca_1759. KEGG R00706.

Genes: Intca_1686, MetaCyc_GH9U_1716_MONOMER, Intca_1759, Intca_1938, MetaCyc_GH9U_1975_MONOMER, MetaCyc_GH9U_3582_MONOMER, Intca_3623, MetaCyc_GH9U_3677_MONOMER, Intca_0192, MetaCyc_GH9U_1898_MONOMER